Glycerophospholipid metabolism in Yersinia pestis CO92
Subsystem of Yersinia pestis CO92_GCF_000009065.1.seed (wupeng1998/PEAR), a genome-scale metabolic model of Yersinia pestis CO92. It holds 5 reactions and 7 genes.
The model file names no subsystems; reactions are grouped by the subsystem or pathway that their identifiers have in BiGG, VMH, KEGG or MetaCyc, so a group may be only a fragment of its pathway.

1. sn-Glycero-3-phosphocholine glycerophosphohydrolase (rxn00758_c0), EC 3.1.4.2, 3.1.4.46
   H2O + Glycerophosphocholine -> H+ + Glycerol-3-phosphate + Choline  (cytosol)
   Genes: YPO_RS11135 [WP_002211229.1] or ugpQ [WP_002211524.1] or YPO_RS11170 [WP_002211223.1] or YPO_RS17070 [WP_002264514.1]

2. sn-Glycerol-3-phosphate:NADP+ 2-oxidoreductase (rxn00612_c0), EC 1.1.1.94
   NADP + Glycerol-3-phosphate <-> NADPH + H+ + Glycerone-phosphate  (cytosol)
   Genes: gpsA [WP_002208975.1]

3. sn-Glycerol-3-phosphate:NAD+ 2-oxidoreductase (rxn00611_c0), EC 1.1.1.8, 1.1.1.94
   NAD + Glycerol-3-phosphate <-> NADH + H+ + Glycerone-phosphate  (cytosol)
   Genes: gpsA [WP_002208975.1]

4. sn-Glycerol-3-phosphate:(acceptor) 2-oxidoreductase (rxn00616_c0), EC 1.1.5.3, 1.1.99.5
   FAD + H+ + Glycerol-3-phosphate <-> Glycerone-phosphate + FADH2  (cytosol)
   Genes: glpB [WP_002211492.1] or glpA [WP_002211491.1]

5. sn-Glycero-3-phosphoethanolamine glycerophosphohydrolase (rxn01073_c0), EC 3.1.4.2, 3.1.4.46
   H2O + Glycerophosphoethanolamine -> H+ + Glycerol-3-phosphate + Aminoethanol  (cytosol)
   Genes: YPO_RS11135 [WP_002211229.1] or ugpQ [WP_002211524.1] or YPO_RS11170 [WP_002211223.1] or YPO_RS17070 [WP_002264514.1]

Genes: gpsA, YPO_RS11135, ugpQ, YPO_RS11170, YPO_RS17070, glpB, glpA